Purine metabolism in Homo sapiens
Subsystem of blankName (saracardoso/Metabolic_Models), a genome-scale metabolic model of Homo sapiens. It holds 104 reactions and 138 genes.

reaction | equation | compartment | EC | gene rule | PMID
MAR03998 | ADP + H2O -> AMP + H+ + Pi | cytosol | 3.6.1.5, 3.6.1.6 | ENTPD2 or ENTPD1 or ENTPD3 or CANT1 or ENTPD5 or ENTPD8 or ENTPD4 or ENTPD6 | 11278936 Closed in the default model.
MAR04000 | ATP -> cAMP + PPi | cytosol | 4.6.1.1, 4.6.1.2 | (GUCY1B1 and GUCY1A1) or GUCY2C or ADCY2 or GUCY2F or ADCY7 or ADCY4 or GUCY2D or ADCY3 or ADCY10 or GUCY1A2 or ADCY8 or NPR2 or ADCY9 or ADCY1 or NPR1 or ADCY5 or ADCY6 | 10966920, 15659711
MAR04014 | cAMP + H2O -> AMP + H+ | cytosol | 3.1.4.17 | PDE4A or PDE8A or PDE6C or PDE4C or PDE10A or PDE8B or PDE4D or PDE1A or PDE1B or PDE11A or PDE6A or PDE6B or IL18BP or PDE5A or PDE6H or PDE3B or PDE1C or PDE6D or PDE9A or PDE7B or PDE3A or PDE4B or PDE6G or PDE2A or PDE7A | 10441464, 11368177, 14604994, 17324123, 3007144 Closed in the default model.
MAR04002 | 2 ADP <-> AMP + ATP | cytosol | 2.7.4.3 | AK2 or AK6 or AK1 or AK7 or AK3 or AK5 or AK9 or AK4 or AK8 or TAF9 | 16798851, 1969292, 211388, 6182143, 6244157
MAR04004 | 2 ADP -> AMP + ATP | mitochondria | 2.7.4.3 | AK2 or AK6 or AK1 or AK7 or AK3 or AK5 or AK9 or AK4 or AK8 or TAF9 | 16798851, 1969292, 211388, 6182143, 6244157 Closed in the default model.
MAR04010 | AMP + H2O -> adenosine + Pi | cytosol | 3.1.3.5 | ACP3 or NT5C2 or NT5C1A or NT5C3A or NT5C or NT5E or NT5C3B or RBAK or NT5C1B or NT5M or NT5C1B-RDH14 | 1550832 Closed in the default model.
MAR04012 | adenosine + ATP -> ADP + AMP + H+ | cytosol | 2.7.1.20, 2.7.1.74 | ADK or DCK | 132087, 3030413, 6315069 Closed in the default model.
MAR04481 | adenosine + H2O -> inosine + NH3 | cytosol | 3.5.4.4 | ADA2 or ADA | 15016824
MAR04574 | inosine + Pi <-> hypoxanthine + ribose-1-phosphate | cytosol | 2.4.2.1 | PNP | 2301, 37803
MAR04418 | IMP + PPi <-> hypoxanthine + PRPP | cytosol | 2.4.2.8 | HPRT1 | 16861950
MAR04519 | H2O + hypoxanthine + NAD+ -> H+ + NADH + xanthine | cytosol | 1.17.1.4 | XDH | 2713424, 8248161 Closed in the default model.
MAR04646 | H2O + NAD+ + xanthine -> H+ + NADH + urate | cytosol | 1.17.1.4 | XDH | 11246119, 12632927
MAR06602 | H2O2 + urate -> alloxan + 2 H+ + urea | cytosol | 1.11.1.7 | PRDX6 or EPX or PXDN or PXDNL or LPO | 10600166 Closed in the default model.
MAR06611 | H2O + O2 + urate <-> 5-hydroxyisourate + H2O2 | cytosol | 1.7.3.3 | - | -
MAR06610 | 5-hydroxyisourate + H2O -> allantoin + CO2 | cytosol | - | - | 8248161, 11342423
RE2591C | urate -> H+ + urate radical | cytosol | 2.5.1.18 | - | 8325534 Closed in the default model.
MAR06605 | H2O + urate radical -> hydroxide + urate | cytosol | - | - | 8325534 Closed in the default model.
MAR06606 | ascorbate + urate radical -> monodehydroascorbate + urate | cytosol | - | - | 8325534 Closed in the default model.
MAR06607 | H2O + urate radical -> hydroxyl radical + urate | cytosol | - | - | - Closed in the default model.
MAR04649 | H2O + O2 + xanthine -> H2O2 + urate | cytosol | 1.17.3.2 | XDH | 16087479, 1643670, 16756494, 18600557, 8343533 Closed in the default model.
MAR04663 | Pi + xanthosine <-> ribose-1-phosphate + xanthine | cytosol | 2.4.2.1 | PNP | 2301, 37803
MAR04651 | guanosine + Pi <-> guanine + ribose-1-phosphate | cytosol | 2.4.2.15, 2.4.2.1 | PNP | 2301, 37803
MAR04452 | GMP + PPi <-> guanine + PRPP | cytosol | 2.4.2.8 | HPRT1 | 15178494, 17081813, 7402756
MAR04518 | guanine + H2O -> NH3 + xanthine | cytosol | 3.5.4.3 | GDA | 10348987, 14342518, 16742482, 4821397, 4822729, 950009 Closed in the default model.
MAR04664 | PRPP + xanthine -> PPi + xanthosine-5-phosphate | cytosol | 2.4.2.22 | HPRT1 | -
MAR04046 | ATP + glutamine + H2O + xanthosine-5-phosphate -> AMP + glutamate + GMP + 2 H+ + PPi | cytosol | 6.3.5.2 | GMPS | 3436958, 6260205, 8089153
MAR04020 | ADP + GDP <-> ATP + GMP | cytosol | 2.7.4.8 | GUK1 | 8663313
MAR04419 | GMP + H+ + NADPH -> IMP + NADP+ + NH3 | cytosol | 1.7.1.7 | GMPR2 or GMPR | 12009299, 12669231 Closed in the default model.
MAR04038 | FAICAR <-> H2O + IMP | cytosol | 3.5.4.10 | ATIC | 8567683, 9332377
MAR04040 | H2O + IMP + NAD+ -> H+ + NADH + xanthosine-5-phosphate | cytosol | 1.1.1.205 | IMPDH1 or IMPDH2 | 4371273
MAR04453 | ATP + NH3 + xanthosine-5-phosphate -> AMP + GMP + H+ + PPi | cytosol | 6.3.4.1 | GMPS | 6260205, 6698284, 7559506, 7706277, 8089153
MAR04449 | GMP + H2O -> guanosine + Pi | cytosol | 3.1.3.5 | ACP3 or NT5C2 or NT5C1A or NT5C3A or NT5C or NT5E or NT5C3B or RBAK or NT5C1B or NT5M or NT5C1B-RDH14 | 10899995 Closed in the default model.
MAR04705 | H2O + xanthosine-5-phosphate -> Pi + xanthosine | cytosol | 3.1.3.5 | ACP3 or NT5C2 or NT5C1A or NT5C3A or NT5C or NT5E or NT5C3B or RBAK or NT5C1B or NT5M or NT5C1B-RDH14 | 11690631, 17405878, 6284244, 7999131
MAR04042 | aspartate + GTP + IMP -> adenylosuccinate + GDP + 2 H+ + Pi | cytosol | 6.3.4.4 | ADSS2 or ADSS1 | 1592113
MAR04412 | AMP + fumarate <-> adenylosuccinate | cytosol | 4.3.2.2 | TNRC6B or ADSL | 1872474
MAR04417 | H2O + IMP -> inosine + Pi | cytosol | 3.1.3.5 | ACP3 or NT5C2 or NT5C1A or NT5C3A or NT5C or NT5E or NT5C3B or RBAK or NT5C1B or NT5M or NT5C1B-RDH14 | 11690631, 7999131 Closed in the default model.
Insosine Kinase | ATP + inosine -> ADP + H+ + IMP | cytosol | - | - | - Closed in the default model.
MAR04603 | 2-deoxy-D-ribose-1-phosphate + guanine <-> deoxyguanosine + Pi | cytosol | 2.4.2.1, 2.4.2.4 | TYMP or PNP | 2301, 37803
MAR04600 | ATP + deoxyguanosine -> ADP + dGMP + H+ | cytosol | 2.7.1.113 | DGUOK | 15748706
MAR04602 | dGMP + H2O -> deoxyguanosine + Pi | cytosol | 3.1.3.5 | ACP3 or NT5C2 or NT5C1A or NT5C3A or NT5C or NT5E or NT5C3B or RBAK or NT5C1B or NT5M or NT5C1B-RDH14 | 11690631, 17405878, 6284244, 7999131 Closed in the default model.
MAR05353 | ADP + dGDP <-> ATP + dGMP | cytosol | 2.7.4.8 | GUK1 | 164875, 211390, 3024975, 4307347, 5552394
MAR04085 | AMP + PPi <-> adenine + PRPP | cytosol | 2.4.2.7 | APRT | 6778226, 692402
MAR04695 | 2-deoxy-D-ribose-1-phosphate + adenine <-> deoxyadenosine + Pi | cytosol | 2.4.2.1, 2.4.2.4 | TYMP or PNP | 2301, 37803
MAR04694 | deoxyadenosine + H2O -> deoxyinosine + NH3 | cytosol | 3.5.4.4 | ADA2 or ADA | 12381379, 4625871, 9388
MAR04709 | 2-deoxy-D-ribose-1-phosphate + hypoxanthine <-> deoxyinosine + Pi | cytosol | 2.4.2.1, 2.4.2.4 | TYMP or PNP | 2301, 37803
MAR09797 | adenine + H2O -> hypoxanthine + NH3 | cytosol | - | - | - Closed in the default model.
MAR04520 | H2O + hypoxanthine + O2 -> H2O2 + xanthine | cytosol | 1.17.3.2 | XDH | 11993848, 1643670, 3010873, 8343533 Closed in the default model.
MAR04406 | glutamine + H2O + PRPP -> 5-phosphoribosylamine + glutamate + PPi | cytosol | 2.4.2.14 | PPAT | 447621, 8380692
MAR04799 | 5-phosphoribosylamine + ATP + glycine -> ADP + GAR + H+ + Pi | cytosol | 6.3.4.13 | GART | 8299947
Adenosine Kinase | adenosine + GTP -> AMP + GDP + H+ | cytosol | - | - | 16816105, 17403938 Closed in the default model.
Adenosine Kinase | adenosine + dGTP -> AMP + dGDP + H+ | cytosol | - | - | 16816105, 17403938 Closed in the default model.
MAR04573 | dGDP + H+ + PEP -> dGTP + pyruvate | cytosol | 2.7.1.40 | PKM or PKLR | 1009117, 7154942
MAR04570 | ADP + dGTP -> ATP + dGDP | cytosol | 2.7.4.6 | NME1-NME2 or NME3 or NME4 or NME5 or NME7 or NME6 or NME1 or NME2 | 11768308, 2546816, 2832402 Closed in the default model.
MAR04081 | AMP + H2O -> adenosine + Pi | extracellular | 3.1.3.5 | ACP3 or NT5C2 or NT5C1A or NT5C3A or NT5C or NT5E or NT5C3B or RBAK or NT5C1B or NT5M or NT5C1B-RDH14 | 1550832 Closed in the default model.
MAR04482 | adenosine + H2O -> inosine + NH3 | extracellular | 3.5.4.4 | ADA2 or ADA | 15016824
MAR04082 | AMP + H2O -> adenosine + Pi | mitochondria | 3.1.3.5 | ACP3 or NT5C2 or NT5C1A or NT5C3A or NT5C or NT5E or NT5C3B or RBAK or NT5C1B or NT5M or NT5C1B-RDH14 | 1550832 Closed in the default model.
MAR04022 | GTP -> cGMP + PPi | cytosol | 4.6.1.1, 4.6.1.2 | (GUCY1B1 and GUCY1A1) or GUCY2C or ADCY2 or GUCY2F or ADCY7 or ADCY4 or GUCY2D or ADCY3 or ADCY10 or GUCY1A2 or ADCY8 or NPR2 or ADCY9 or ADCY1 or NPR1 or ADCY5 or ADCY6 | 11952099
MAR04048 | cGMP + H2O -> GMP + H+ | cytosol | 3.1.4.17, 3.1.4.35 | PDE4A or PDE8A or PDE6C or PDE4C or PDE10A or PDE8B or PDE4D or PDE1A or PDE1B or PDE11A or PDE6A or PDE6B or IL18BP or PDE5A or PDE6H or PDE3B or PDE1C or PDE6D or PDE9A or PDE7B or PDE3A or PDE4B or PDE6G or PDE2A or PDE7A | 14604994 Closed in the default model.
MAR04080 | AMP + H2O -> IMP + NH3 | cytosol | 3.5.4.17, 3.5.4.6 | AMPD2 or AMPD1 or AMPD3 | 12482028, 7034783 Closed in the default model.
MAR04086 | AMP + PPi <-> adenine + PRPP | extracellular | 2.4.2.7 | APRT | 6778226, 692402
MAR04134 | GDP + H2O -> GMP + H+ + Pi | extracellular | 3.6.1.5, 3.6.1.6, 3.6.1.42 | ENTPD2 or ENTPD1 or ENTPD3 or CANT1 or ENTPD5 or ENTPD8 or ENTPD4 or ENTPD6 | 8529670
MAR04450 | GMP + H2O -> guanosine + Pi | extracellular | 3.1.3.5 | ACP3 or NT5C2 or NT5C1A or NT5C3A or NT5C or NT5E or NT5C3B or RBAK or NT5C1B or NT5M or NT5C1B-RDH14 | 10899995
MAR04135 | ADP + GDP <-> ATP + GMP | mitochondria | 2.7.4.8 | GUK1 | 8663313
MAR04451 | ADP + GMP + H+ -> ATP + guanosine | mitochondria | 2.7.1.73 | - | -
MAR04168 | GTP + H2O -> GMP + H+ + PPi | cytosol | 3.6.1.19, 3.6.1.8 | ITPA | 11278832, 4310599
MAR04171 | GDP + H+ + PEP -> GTP + pyruvate | cytosol | 2.7.1.40 | PKM or PKLR | 1009117, 7154942 Closed in the default model.
MAR04290 | H2O + ITP -> H+ + IDP + Pi | extracellular | 3.6.1.5 | ENTPD1 or ENTPD3 or ENTPD8 | 15652174, 16752921, 17095758 Closed in the default model.
MAR04486 | glucose + ITP -> glucose-6-phosphate + H+ + IDP | cytosol | 2.7.1.1 | HKDC1 or HK1 or HK2 or HK3 | 16906315, 7061426, 7150652, 8717435 Closed in the default model.
MAR04291 | ADP + ITP <-> ATP + IDP | cytosol | 2.7.4.6 | NME1-NME2 or NME3 or NME4 or NME5 or NME7 or NME6 or NME1 or NME2 | 11768308
MAR04488 | fructose + ITP -> fructose-6-phosphate + H+ + IDP | cytosol | 2.7.1.1 | HKDC1 or HK1 or HK2 or HK3 | 16906315, 7061426, 7150652, 8717435 Closed in the default model.
MAR04492 | ITP + mannose -> H+ + IDP + mannose-6-phosphate | cytosol | 2.7.1.1 | HKDC1 or HK1 or HK2 or HK3 | 16906315, 7061426, 7150652, 8717435 Closed in the default model.
MAR04495 | glucosamine + ITP -> glucosamine-6-phosphate + H+ + IDP | cytosol | 2.7.1.1 | HKDC1 or HK1 or HK2 or HK3 | 16906315, 7061426, 7150652, 8717435
MAR04611 | ATP + thioredoxin -> dATP + H2O + oxidized thioredoxin | cytosol | 1.17.4.1 | (RRM2B and TXN2 and RRM1 and RRM2) or (RRM2B and TXN and RRM1 and RRM2) | 6121703, 8074691
MAR04487 | dATP + glucose -> dADP + glucose-6-phosphate + H+ | cytosol | 2.7.1.1 | HKDC1 or HK1 or HK2 or HK3 | 16906315, 7061426, 7150652, 8717435 Closed in the default model.
MAR04421 | dADP + H+ + PEP -> dATP + pyruvate | cytosol | 2.7.1.40 | PKM or PKLR | 1009117, 7154942 Closed in the default model.
MAR04489 | dATP + fructose -> dADP + fructose-6-phosphate + H+ | cytosol | 2.7.1.1 | HKDC1 or HK1 or HK2 or HK3 | 16906315, 7061426, 7150652, 8717435 Closed in the default model.
MAR04480 | ADP + dADP -> ATP + dAMP | cytosol | 2.7.4.11, 2.7.4.3 | AK2 or ACADVL or AK6 or ACOX3 or AK1 or ACADM or AK7 or AK3 or ACAD8 or AK5 or AK9 or AK4 or AK8 or ACAD9 | 11768308 Closed in the default model.
MAR04632 | dAMP + H2O -> deoxyadenosine + Pi | cytosol | 3.1.3.5 | ACP3 or NT5C2 or NT5C1A or NT5C3A or NT5C or NT5E or NT5C3B or RBAK or NT5C1B or NT5M or NT5C1B-RDH14 | 11690631, 17405878, 6284244, 7999131
MAR04493 | dATP + mannose -> dADP + H+ + mannose-6-phosphate | cytosol | 2.7.1.1 | HKDC1 or HK1 or HK2 or HK3 | 16906315, 7061426, 7150652, 8717435 Closed in the default model.
MAR04496 | dATP + glucosamine -> dADP + glucosamine-6-phosphate + H+ | cytosol | 2.7.1.1 | HKDC1 or HK1 or HK2 or HK3 | 16906315, 7061426, 7150652, 8717435 Closed in the default model.
MAR04044 | ADP + dATP -> ATP + dADP | cytosol | 2.7.4.6 | NME1-NME2 or NME3 or NME4 or NME5 or NME7 or NME6 or NME1 or NME2 | 11768308 Closed in the default model.
MAR04612 | ADP + thioredoxin -> dADP + H2O + oxidized thioredoxin | cytosol | 1.17.4.1 | (RRM2B and TXN2 and RRM1 and RRM2) or (RRM2B and TXN and RRM1 and RRM2) | 6121703, 8074691
MAR04614 | GTP + thioredoxin -> dGTP + H2O + oxidized thioredoxin | cytosol | 1.17.4.1 | (RRM2B and TXN2 and RRM1 and RRM2) or (RRM2B and TXN and RRM1 and RRM2) | 6121703, 8074691
MAR04615 | GDP + thioredoxin -> dGDP + H2O + oxidized thioredoxin | cytosol | 1.17.4.1 | (RRM2B and TXN2 and RRM1 and RRM2) or (RRM2B and TXN and RRM1 and RRM2) | 6121703, 8074691
MAR04617 | CTP + thioredoxin -> dCTP + H2O + oxidized thioredoxin | cytosol | 1.17.4.1 | (RRM2B and TXN2 and RRM1 and RRM2) or (RRM2B and TXN and RRM1 and RRM2) | 6121703, 8074691
MAR04618 | thioredoxin + UTP -> dUTP + H2O + oxidized thioredoxin | cytosol | 1.17.4.1 | (RRM2B and TXN2 and RRM1 and RRM2) or (RRM2B and TXN and RRM1 and RRM2) | 6121703, 8074691
MAR04619 | CDP + thioredoxin -> dCDP + H2O + oxidized thioredoxin | cytosol | 1.17.4.1 | (RRM2B and TXN2 and RRM1 and RRM2) or (RRM2B and TXN and RRM1 and RRM2) | 6121703, 8074691
MAR04621 | thioredoxin + UDP -> dUDP + H2O + oxidized thioredoxin | cytosol | 1.17.4.1 | (RRM2B and TXN2 and RRM1 and RRM2) or (RRM2B and TXN and RRM1 and RRM2) | 6121703, 8074691
MAR04804 | 5-phosphoribosyl-4-carboxy-5-aminoimidazole + H+ <-> AIR + CO2 | cytosol | 4.1.1.21 | PAICS | 4772278
MAR04808 | ATP + glutamine + H2O + N-formyl-GAR -> 5-phosphoribosylformylglycinamidine + ADP + glutamate + H+ + Pi | cytosol | 6.3.5.3 | PFAS | 6722784
MAR04802 | 5-phosphoribosylformylglycinamidine + ATP -> ADP + AIR + 2 H+ + Pi | cytosol | 6.3.3.1 | GART | 4084560
MAR04810 | 5-phosphoribosyl-4-carboxy-5-aminoimidazole + aspartate + ATP -> ADP + H+ + Pi + SAICAR | cytosol | 6.3.2.6 | PAICS | 17224163
MAR04812 | AICAR + fumarate <-> SAICAR | cytosol | 4.3.2.2 | TNRC6B or ADSL | 1872474
MAR04814 | 10-formyl-THF + AICAR <-> FAICAR + THF | cytosol | 2.1.2.3 | ATIC | 11381136
MAR05301 | GTP + uridine -> GDP + H+ + UMP | cytosol | 2.7.1.48 | UCK1 or UCK2 or UCKL1 | - Closed in the default model.
MAR06603 | H2O2 + urate -> alloxan + 2 H+ + urea | extracellular | 1.11.1.7 | PRDX6 or EPX or PXDN or PXDNL or LPO | 10600166 Closed in the default model.
MAR07144 | ADP-ribose + H2O -> AMP + 2 H+ + ribose-5-phosphate | cytosol | 3.6.1.13, 3.6.1.53 | TRPM2 or NUDT5 or ADPRM or NUDT9 | - Closed in the default model.
MAR08755 | H2O + hypoxanthine + O2 -> H2O2 + xanthine | peroxisome | 1.17.3.2 | XDH | - Closed in the default model.
MAR04648 | H2O + NAD+ + xanthine -> H+ + NADH + urate | peroxisome | 1.17.1.4 | XDH | 11246119, 12632927 Closed in the default model.
MAR04650 | H2O + O2 + xanthine -> H2O2 + urate | peroxisome | 1.17.3.2 | XDH | 16087479, 1643670, 16756494, 18600557, 8343533 Closed in the default model.
MAR04016 | ADP + GTP -> ATP + GDP | cytosol | 2.7.4.6 | NME1-NME2 or NME3 or NME4 or NME5 or NME7 or NME6 or NME1 or NME2 | 11768308 Closed in the default model.
MAR04018 | ADP + GTP -> ATP + GDP | mitochondria | 2.7.4.6 | NME1-NME2 or NME3 or NME4 or NME5 or NME7 or NME6 or NME1 or NME2 | 11768308 Closed in the default model.
MAR04420 | ADP + dATP -> ATP + dADP | mitochondria | 2.7.4.6 | NME1-NME2 or NME3 or NME4 or NME5 or NME7 or NME6 or NME1 or NME2 | 11768308
MAR04572 | ADP + dGTP -> ATP + dGDP | mitochondria | 2.7.4.6 | NME1-NME2 or NME3 or NME4 or NME5 or NME7 or NME6 or NME1 or NME2 | 11768308, 2546816, 2832402

Genes: ENTPD2, ENTPD1, ENTPD3, CANT1, ENTPD5, ENTPD8, ENTPD4, ENTPD6, GUCY1B1, GUCY1A1, GUCY2C, ADCY2, GUCY2F, ADCY7, ADCY4, GUCY2D, ADCY3, ADCY10, GUCY1A2, ADCY8, NPR2, ADCY9, ADCY1, NPR1, ADCY5, ADCY6, AK2, AK6, AK1, AK7, AK3, AK5, AK9, AK4, AK8, TAF9, ACP3, NT5C2, NT5C1A, NT5C3A, NT5C, NT5E, NT5C3B, RBAK, NT5C1B, NT5M, NT5C1B-RDH14, ADK, DCK, PDE4A, PDE8A, PDE6C, PDE4C, PDE10A, PDE8B, PDE4D, PDE1A, PDE1B, PDE11A, PDE6A, PDE6B, IL18BP, PDE5A, PDE6H, PDE3B, PDE1C, PDE6D, PDE9A, PDE7B, PDE3A, PDE4B, PDE6G, PDE2A, PDE7A, GUK1, ATIC, IMPDH1, IMPDH2, ADSS2, ADSS1, GMPS, AMPD2, AMPD1, AMPD3, APRT, ITPA, PKM, PKLR, PPAT, TNRC6B, ADSL, HPRT1, GMPR2, GMPR, ACADVL, ACOX3, ACADM, ACAD8, ACAD9, ADA2, ADA, HKDC1, HK1, HK2, HK3, GDA, XDH, PNP, DGUOK, TYMP, RRM2B, TXN2, RRM1, RRM2, TXN, GART, PAICS, PFAS, UCK1, UCK2, UCKL1, PRDX6, EPX, PXDN, PXDNL, LPO, TRPM2, NUDT5, ADPRM, NUDT9, NME1-NME2, NME3, NME4, NME5, NME7, NME6, NME1, NME2